One subsystem of Brachypodium_distachyon_SEED_model (dengxiao01/model_contorl), a genome-scale metabolic model of Brachypodium distachyon: 4 reactions and 2 genes.
The model file names no subsystems; reactions are grouped by the subsystem or pathway that their identifiers have in BiGG, VMH, KEGG or MetaCyc, so a group may be only a fragment of its pathway.

- O2 + 2 H+ + 2-methoxy-6-(all-trans-nonaprenyl)phenol -> H2O + 2-methoxy-6-all trans-nonaprenyl-1,4-benzoquinol in the mitochondria_0. RXN-9241 (EC 1.14.3.-), encoded by unknown gene.
- S-Adenosyl-L-methionine + 2-methoxy-6-all trans-nonaprenyl-1,4-benzoquinol -> S-Adenosyl-homocysteine + H+ + 2-methoxy-3-methyl-6-all-trans-nonaprenyl-1,4-benzoquinol in the mitochondria_0. RXN-9242 (EC 2.1.1.201), encoded by Bradi2g62630.1.
- S-Adenosyl-L-methionine + 3-demethylubiquinol-9 <-> S-Adenosyl-homocysteine + H+ + 2,3-dimethoxy-5-methyl-6-[(2E,6E,10E,14E,18E,22E,26E,30E)-3,7,11,15,19,23,27,31,35-nonamethylhexatriaconta-2,6,10,14,18,22,26,30,34-nonaen-1-yl]benzene-1,4-diol in the mitochondria_0. 3 Demethylubiquinone 9 3 O methyltransferase m0 (EC 2.1.1.64), encoded by Bradi1g49240.1.
- NADH + O2 + H+ + 2-methoxy-3-methyl-6-all-trans-nonaprenyl-1,4-benzoquinol <-> H2O + NAD + 3-demethylubiquinol-9 in the mitochondria_0. RXN-9243 (EC 1.14.-.-), encoded by unknown gene.

Genes: Bradi1g49240.1, Bradi2g62630.1

Subsystem: ubiquinol-9 biosynthesis (prokaryotic)